Carnobacterium_maltaromaticum_A42_bc86_testmultiplegenomes (TheMEMOLab/SalmonMicrobialGenomeAtlas_SMGA): Citrate cycle (TCA cycle)
Organism: Carnobacterium maltaromaticum
7 reactions and 13 genes.
The model file names no subsystems; reactions are grouped by the subsystem or pathway that their identifiers have in BiGG, VMH, KEGG or MetaCyc, so a group may be only a fragment of its pathway.

- ATP + Pyruvate + Bicarbonate <-> ADP + Phosphate + H+ + Oxaloacetate in the cytosol. Pyruvate carbon dioxide ligase ADP forming (EC 6.4.1.1), encoded by Carnobacterium_maltaromaticum_A42_bc86__testmultiplegenomes.RAST.CDS.3631 or Carnobacterium_maltaromaticum_A42_bc86__testmultiplegenomes.RAST.CDS.1770 or Carnobacterium_maltaromaticum_A42_bc86__testmultiplegenomes.RAST.CDS.1771.
- H2O + Acetyl-CoA + Oxaloacetate -> H+ + Coenzyme A + Citrate in the cytosol. acetyl CoA oxaloacetate C acetyltransferase thioester hydrolysing (EC 2.3.3.1, 2.3.3.16, 2.3.3.3), encoded by Carnobacterium_maltaromaticum_A42_bc86__testmultiplegenomes.RAST.CDS.1761 or Carnobacterium_maltaromaticum_A42_bc86__testmultiplegenomes.RAST.CDS.2161 or Carnobacterium_maltaromaticum_A42_bc86__testmultiplegenomes.RAST.CDS.2162.
- Citrate <-> H2O + Cis-Aconitate in the cytosol. citrate hydro lyase cis aconitate forming (EC 4.2.1.3, 4.2.1.4), encoded by Carnobacterium_maltaromaticum_A42_bc86__testmultiplegenomes.RAST.CDS.1759 or Carnobacterium_maltaromaticum_A42_bc86__testmultiplegenomes.RAST.CDS.1760 or Carnobacterium_maltaromaticum_A42_bc86__testmultiplegenomes.RAST.CDS.1758 or Carnobacterium_maltaromaticum_A42_bc86__testmultiplegenomes.RAST.CDS.1757.
- Isocitrate <-> H2O + Cis-Aconitate in the cytosol. isocitrate hydro lyase cis aconitate forming (EC 4.2.1.3), encoded by Carnobacterium_maltaromaticum_A42_bc86__testmultiplegenomes.RAST.CDS.1757 or Carnobacterium_maltaromaticum_A42_bc86__testmultiplegenomes.RAST.CDS.1758 or Carnobacterium_maltaromaticum_A42_bc86__testmultiplegenomes.RAST.CDS.1760 or Carnobacterium_maltaromaticum_A42_bc86__testmultiplegenomes.RAST.CDS.1759.
- L-Malate <-> H2O + Fumarate in the cytosol. S malate hydro lyase fumarate forming (EC 4.2.1.2), encoded by Carnobacterium_maltaromaticum_A42_bc86__testmultiplegenomes.RAST.CDS.1371.
- Nicotinamide adenine dinucleotide phosphate + Isocitrate <-> H+ + Nicotinamide adenine dinucleotide phosphate - reduced + Oxalatosuccinate(3-) in the cytosol. Isocitrate NADP plus oxidoreductase (EC 1.1.1.42), encoded by Carnobacterium_maltaromaticum_A42_bc86__testmultiplegenomes.RAST.CDS.1762 or Carnobacterium_maltaromaticum_A42_bc86__testmultiplegenomes.RAST.CDS.1763.
- H+ + Oxalatosuccinate(3-) -> CO2 + 2-Oxoglutarate in the cytosol. oxalosuccinate carboxy lyase 2 oxoglutarate forming (EC 1.1.1.42, 4.1.1.-), encoded by Carnobacterium_maltaromaticum_A42_bc86__testmultiplegenomes.RAST.CDS.1763 or Carnobacterium_maltaromaticum_A42_bc86__testmultiplegenomes.RAST.CDS.1762.